AGORA2 Staphylococcus epidermidis NIHLM008, a genome-scale metabolic model of Staphylococcus epidermidis NIHLM008: subsystems with one or two reactions

Polycyclic aromatic hydrocarbon degradation
1. Salicylate hydroxylase (EC 1.14.13.1)
   1-Hydroxy-2-naphthoate + 2 proton + Nicotinamide adenine dinucleotide - reduced + O2 → 1,2-Naphthalenediol + Carbon dioxide + Water + Nicotinamide adenine dinucleotide  (cytosol)
   Genes: HMPREF9977_RS04695
2. salicylate,NADH:oxygen oxidoreductase (1-hydroxylating, decarboxylating), EC 1.14.13.1
   proton + Nicotinamide adenine dinucleotide - reduced + O2 + Salicylic acid, o-Hydroxybenzoic acid → Catechol + Carbon dioxide + Water + Nicotinamide adenine dinucleotide  (cytosol)
   Genes: HMPREF9977_RS04695

Benzoate degradation
1. 4-oxalocrotonate tautomerase, EC 5.3.2.6
   2-Hydroxymuconate ⇌ 4-Oxalocrotonate  (cytosol)
   Genes: HMPREF9977_RS08955
2. 4-carboxymuconolactone decarboxylase, EC 4.1.1.44
   2-Carboxy-2,5-dihydro-5-oxofuran-2-acetate + proton → 5-Oxo-4,5-dihydrofuran-2-acetate + Carbon dioxide  (cytosol)
   Genes: trpC [WP_001831115.1]

Zeatin biosynthesis
1. 2-Isopentenyl-diphosphate:ATP delta2-isopentenyltransferase
   ATP + Dimethylallyl diphosphate + proton ⇌ Isopentenyladenosine-5-triphosphate + Diphosphate  (cytosol)
   Genes: WP_002470175.1 or HMPREF9977_RS00765
2. 2-Isopentenyl-diphosphate:ADP delta2-isopentenyltransferase
   ADP + Dimethylallyl diphosphate + proton ⇌ Isopnetenyladenosine-5-diphosphate + Diphosphate  (cytosol)
   Genes: HMPREF9977_RS00765 or WP_002470175.1

D-Arginine and D-ornithine metabolism
1. D-Arginine:2-oxoglutarate aminotransferase
   2-Oxocarboxylate + D-arginine ⇌ 5-Guanidino-2-oxopentanoate + D-Amino acid + proton  (cytosol)
   Genes: dat [WP_001830829.1]
2. D-Ornithine:2-oxoglutarate aminotransferase
   2-Oxocarboxylate + D-ornithinium(1+) ⇌ 5-amino-2-oxopentanoic acid + D-Amino acid + proton  (cytosol)
   Genes: dat [WP_001830829.1]

Toluene degradation
1. (3S)-3-Hydroxyacyl-CoA:NAD+ oxidoreductase
   (Hydroxymethylphenyl)succinyl-CoA + Nicotinamide adenine dinucleotide ⇌ Benzoylsuccinyl-CoA + proton + Nicotinamide adenine dinucleotide - reduced  (cytosol)
   Genes: EQW00_RS03020 [WP_002438397.1] or HMPREF9977_RS02675 or HMPREF9977_RS04490
2. 4-Carboxymethyl-4-methylbut-2-en-1,4-olide methylmutase
   4-Methylmuconolactone ⇌ 3-Methylmuconolactone  (cytosol)
   Genes: WP_001831735.1

Aminobenzoate degradation
1. 4-Nitrophenyl phosphate phosphohydrolase, EC 3.1.3.1, 3.1.3.2, 3.1.3.41
   4-nitrophenyl phosphate(2-) + Water → proton + hydrogenphosphate + 4-Hydroxynitrobenzene, p-Nitrophenol  (cytosol)
   Genes: HMPREF9977_RS03275 or uptA [WP_001831584.1] or EQW00_RS01715 [WP_002456720.1]
2. Acylamide aminohydrolase, EC 3.5.1.4
   Benzamide + Water → benzoate + Ammonium  (cytosol)
   Genes: HMPREF9977_RS00185

Methane metabolism
1. D-arabino-3-Hexulose 6-phosphate formaldehyde-lyase, EC 4.1.2.43
   formaldehyde + D-ribulose 5-phosphate(2-) ⇌ D-arabino-6-Phospho-hex-3-ulose  (cytosol)
   Genes: HMPREF9977_RS05635
2. 6-phospho-3-hexuloisomerase, EC 5.3.1.27
   D-arabino-6-Phospho-hex-3-ulose ⇌ D-Fructose 6-phosphate  (cytosol)
   Genes: HMPREF9977_RS05640

Plant polysaccharide degradation
1. UDP-apiose:apigenin 7-O-beta-D-glucoside 2-O-beta-D-apiofuranosyltransferase
   Apigenin 7-O-beta-D-glucoside + UDP-apiose ⇌ Apigenin 7-O-[beta-D-apiosyl-(1->2)-beta-D-glucoside] + proton + UDP  (cytosol)
   Genes: HMPREF9977_RS10265
2. sucrose hydrolyzing enzyme, EC 3.2.1.26
   Water + Sucrose → D-Fructose + D-glucose  (cytosol)
   Genes: EQW00_RS06725 [WP_002456500.1]

N-glycan degradation
1. CMP-N-acetylneuraminate:alpha-N-acetylneuraminyl-2,3-beta-D-galactoside alpha-2,8-N-acetylneuraminyltransferase
   CMP-N-acetyl-beta-neuraminate(2-) + alpha-N-acetylneuraminosyl-(2->3)-beta-D-galactosyl-(1->4)-beta-D-glucosylceramide(1-) ⇌ CMP + GD3 + proton  (cytosol)
   Genes: HMPREF9977_RS09695
2. CMP-N-acetylneuraminate:alpha-N-acetylneuraminyl-2,3-beta-D-galactoside alpha-2,8-N-acetylneuraminyltransferase
   alpha-N-Acetylneuraminyl-2,3-beta-D-galactosyl-R + CMP-N-acetyl-beta-neuraminate(2-) ⇌ alpha-N-Acetylneuraminyl-2,8-alpha-N-acetylneuraminyl-2,3-beta-D- galactosyl-R + CMP + proton  (cytosol)
   Genes: HMPREF9977_RS09695

Indole alkaloid biosynthesis
1. 17-O-acetylnorajmaline:NADP+ oxidoreductase
   17-O-Acetylnorajmaline + Nicotinamide adenine dinucleotide phosphate ⇌ 1,2-Dihydrovomilenine + 2 proton + Nicotinamide adenine dinucleotide phosphate - reduced  (cytosol)
   Genes: EQW00_RS01815 [WP_002456704.1]

Atrazine degradation
1. biuret amidohydrolase
   Biuret + Water ⇌ Allophanate + Ammonium  (cytosol)
   Genes: HMPREF9977_RS07710 or def [WP_001831696.1] or HMPREF9977_RS08220
2. Biuret amidohydrolase
   Biuret + Water + proton ⇌ Carbon dioxide + Ammonium + Urea  (cytosol)
   Genes: def [WP_001831696.1] or HMPREF9977_RS07710 or HMPREF9977_RS08220

C5-branched dibasic acid metabolism
1. (3S)-citryl-CoA oxaloacetate-lyase (acetyl-CoA-forming)
   (3S)-Citryl-CoA ⇌ Acetyl-CoA + proton + Oxaloacetate  (cytosol)
   Genes: HMPREF9977_RS06325 or WP_002502499.1
2. methyloxaloacetate carboxy-lyase (2-oxobutanoate-forming)
   2-Oxobutanoate + Carbon dioxide ⇌ proton + Methyloxaloacetate  (cytosol)
   Genes: WP_002502520.1 or HMPREF9977_RS05740

Oxidative phosphorylation
1. Cytochrome Cbb3 oxidase (Ubiquinol), EC 1.10.3.10
   4 proton [cytosol] + 0.5 O2 [cytosol] + Ubiquinol-8 [cytosol] → Water [cytosol] + 4 proton [extracellular space] + Ubiquinone-8 [cytosol]
   Genes: 979217.3.739_12.peg or 979217.3.740_11.peg or 979217.3.741_9.peg or 979217.3.742_10.peg
2. Inorganic Diphosphatase, EC 3.6.1.1
   Water + Diphosphate → proton + 2 hydrogenphosphate  (cytosol)
   Genes: EQW00_RS04710 [WP_001830428.1] or HMPREF9977_RS00300

Steroid metabolism
1. 3alpha,7alpha,24-trihydroxy-5beta-cholestanoyl-CoA oxidoreductase (NAD)
   25(S)-trihydroxycoprostanoyl-CoA + Nicotinamide adenine dinucleotide ⇌ 3a,7a-Dihydroxy-5b-24-oxocholestanoyl-CoA + proton + Nicotinamide adenine dinucleotide - reduced  (cytosol)
   Genes: EQW00_RS03020 [WP_002438397.1] or HMPREF9977_RS02675 or HMPREF9977_RS04490

Nicotine degradation
1. 2,3-Dimethylmalate pyruvate-lyase
   2,3-Dimethylmalate ⇌ Propionate + Pyruvate  (cytosol)
   Genes: WP_002485272.1

tRNA Charging
1. glutamyl-tRNA reductase, EC 1.2.1.70
   L-Glutamyl-tRNA(Glu) + proton + Nicotinamide adenine dinucleotide phosphate - reduced → L-Glutamate 1-semialdehyde + Nicotinamide adenine dinucleotide phosphate + tRNA (Glu)  (cytosol)
   Genes: HMPREF9977_RS10395 or hemA [WP_001830773.1]
2. Glutamyl-tRNA synthetase, EC 6.1.1.17
   ATP + L-glutamate + tRNA (Glu) → AMP + L-Glutamyl-tRNA(Glu) + Diphosphate  (cytosol)
   Genes: HMPREF9977_RS05395

Geraniol degradation
1. geranial:NAD+ oxidoreductase
   Water + Nicotinamide adenine dinucleotide + trans-Citral ⇌ Geranic acid + 2 proton + Nicotinamide adenine dinucleotide - reduced  (cytosol)
   Genes: WP_002502405.1 or HMPREF9977_RS09100
2. 3-hydroxy-5-methylhex-4-enoyl-CoA:NAD+ oxidoreductase
   3-Hydroxy-5-methylhex-4-enoyl-CoA + Nicotinamide adenine dinucleotide ⇌ 5-Methyl-3-oxo-4-hexenoyl-CoA + proton + Nicotinamide adenine dinucleotide - reduced  (cytosol)
   Genes: HMPREF9977_RS04490 or HMPREF9977_RS02675 or EQW00_RS03020 [WP_002438397.1]

Arachidonic acid metabolism
1. Glutathione Peroxidase, EC 1.11.1.9
   5(S)-HPETE(1-) + 2 Reduced glutathione → 5(S)-HETE + Oxidized glutathione + Water  (cytosol)
   Genes: WP_002502603.1 or EQW00_RS07720 [WP_002456556.1]

Bile acid synthesis
1. 24-Hydroxycholesterol 7Alpha-Hydroxylase, EC 1.14.13.99
   proton + Nicotinamide adenine dinucleotide phosphate - reduced + O2 + (24S)-24-hydroxycholesterol → Water + Nicotinamide adenine dinucleotide phosphate + (24S)-7alpha,24-dihydroxycholesterol  (cytosol)
   Genes: HMPREF9977_RS05555
2. Alcohol Dehydrogenase Bile Acid Biosynthesis
   Nicotinamide adenine dinucleotide + 5beta-cholestane-3alpha,7alpha,26-triol ⇌ proton + Nicotinamide adenine dinucleotide - reduced + 3alpha,7alpha-dihydroxy-5beta-cholestan-26-al  (cytosol)
   Genes: HMPREF9977_RS06385 or WP_002502592.1 or WP_001829310.1 or HMPREF9977_RS05805 or HMPREF9977_RS02295 or WP_002502657.1

Ubiquinone synthesis
1. S-Adenosyl-L-Methionine:Protein-C-Terminal-S-Farnesyl-L-Cysteine O-Methyltransferase, EC 2.1.1.100
   Protein C-Terminal S-Farnesyl-L-Cysteine + S-Adenosyl-L-methionine → Protein C-Terminal S-Farnesyl-L-Cysteine Methyl Ester + S-Adenosyl-L-homocysteine + proton  (cytosol)
   Genes: EQW00_RS06195 [WP_001830827.1]

Biosynthesis of siderophore group nonribosomal peptides
1. isochorismatase, EC 3.3.2.1
   Water + Isochorismate → 2,3-Dihydro-2,3-dihydroxybenzoate + Pyruvate  (cytosol)
   Genes: EQW00_RS04715 [WP_002457081.1]

Lipopolysaccharide biosynthesis
1. 3-deoxy-manno-octulosonate cytidylyltransferase, EC 2.7.7.38
   CTP + 3-Deoxy-D-manno-2-octulosonate → CMP-3-deoxy-D-manno-octulosonate + Diphosphate  (cytosol)
   Genes: HMPREF9977_RS08445 or EQW00_RS07940 [WP_001829499.1]

Taurine and hypotaurine metabolism
1. 3-Sulfoalanine Carboxy-Lyase, EC 4.1.1.15, 4.1.1.29
   L-cysteate(1-) + proton → Carbon dioxide + Taurine  (cytosol)
   Genes: HMPREF9977_RS00600
2. L-arginine:taurine amidinotransferase
   L-arginine + Taurine ⇌ Ornithine + Taurocyamine  (cytosol)
   Genes: EQW00_RS05455 [WP_001830731.1] or HMPREF9977_RS10875

Histone phosphorylation
1. [Protein]-L-serine epimerase
   Protein serine ⇌ [Protein]-D-serine  (cytosol)
   Genes: HMPREF9977_RS07980 or racE [WP_001830094.1]
2. ATP:protein-L-histidine N(pi)-phosphotransferase
   ATP + Protein histidine → ADP + proton + Protein N-pros-phosphohistidine  (cytosol)
   Genes: HMPREF9977_RS10585 or EQW00_RS05755 [WP_001830869.1]

Limonene and pinene degradation
1. cis-2-Methyl-5-isopropylhexa-2,5-dienal dehydrogenase
   cis-2-Methyl-5-isopropylhexa-2,5-dienal + Water + Nicotinamide adenine dinucleotide ⇌ cis-2-Methyl-5-isopropylhexa-2,5-dienoic acid + 2 proton + Nicotinamide adenine dinucleotide - reduced  (cytosol)
   Genes: WP_002502405.1 or HMPREF9977_RS09100
2. trans-2-Methyl-5-isopropylhexa-2,5-dienal dehydrogenase
   Water + Nicotinamide adenine dinucleotide + trans-2-Methyl-5-isopropylhexa-2,5-dienal ⇌ 2 proton + Nicotinamide adenine dinucleotide - reduced + trans-2-Methyl-5-isopropylhexa-2,5-dienoic acid  (cytosol)
   Genes: HMPREF9977_RS09100 or WP_002502405.1

Primary amine metabolism
1. N-Methyl-2-oxoglutaramate methylamidohydrolase
   Water + N-Methyl-2-oxoglutaramate ⇌ 2-Oxoglutarate + methylammonium  (cytosol)
   Genes: EQW00_RS04045 [WP_002440552.1]

Nitrogen metabolism
1. nitric oxide dioxygenase, EC 1.14.12.17
   Nicotinamide adenine dinucleotide - reduced + 2 Nitric oxide + 2 O2 → proton + Nicotinamide adenine dinucleotide + 2 Nitrate  (cytosol)
   Genes: 979217.3.1047_88.peg
2. nitric oxide dioxygenase, EC 1.14.12.17
   Nicotinamide adenine dinucleotide phosphate - reduced + 2 Nitric oxide + 2 O2 → proton + Nicotinamide adenine dinucleotide phosphate + 2 Nitrate  (cytosol)
   Genes: 979217.3.1047_88.peg

Cyanoamino acid metabolism
1. (Z)-phenylacetaldehyde-oxime hydro-lyase
   (Z)-Phenylacetaldehyde oxime ⇌ Benzyl cyanide + Water  (cytosol)
   Genes: alr [WP_002457107.1] or EQW00_RS03815 [WP_001829764.1] or HMPREF9977_RS01430 or EQW00_RS07270 [WP_001831203.1]

Lipoate metabolism
1. RE1944, EC 2.3.1.65
   ATP + Lipoate ⇌ lipoyl-AMP(1-) + Diphosphate  (cytosol)
   Genes: HMPREF9977_RS07415

Isoquinoline alkaloid biosynthesis
1. (R)-reticuline:NADP+ oxidoreductase
   1,2-Dehydroreticulinium + Nicotinamide adenine dinucleotide phosphate - reduced ⇌ Nicotinamide adenine dinucleotide phosphate + (R)-Reticuline  (cytosol)
   Genes: WP_002469036.1
2. S-Adenosyl-L-methionine:unsaturated-phospholipid methyltransferase
   S-Adenosyl-L-methionine + Phospholipid olefinic fatty acid ⇌ S-Adenosyl-L-homocysteine + proton + Phospholipid methylene fatty acid  (cytosol)
   Genes: HMPREF9977_RS09495 or EQW00_RS06880 [WP_001831089.1]

Others
1. triphosphoribosyl-dephospho-CoA synthase
   ATP + Dephospho-CoA + proton ⇌ Adenine + 2-(5-triphosphoribosyl)-3-dephospho-CoA  (cytosol)
   Genes: HMPREF9977_RS01255 or HMPREF9977_RS08140 or upp [WP_001829916.1]
2. Peptide-methionine thioredoxin-disulfide S-oxidoreductase
   Water + Peptide-L-methionine + Oxidized thioredoxin ⇌ Peptide-L-methionine (R)-S-oxide + Reduced thioredoxin  (cytosol)
   Genes: HMPREF9977_RS09295